KBase model GCF_000240165.1: Exchange and demand reactions
Organism: Streptantibioticus cattleyicolor NRRL 8057 = DSM 46488
91 reactions.

Boundary reactions, extracellular space, leaves the system: Gly-Gln; ARSENOBETAINE; Amylotriose; BET; Gly-Cys; GABA; Cytosine; D-Mannitol; L-methionine R-oxide; Gly-Met; Taurine; Spermidine; Maltohexaose; gly-asp-L; N-Acetyl-D-glucosamine; Butyro-betaine; Gly-Phe; Ornithine; Thyminose; Glycerol-3-phosphate; Thiamin; D-Methionine; Sorbitol; Hg2+; Sucrose; Maltose; Nitrite; Ala-His; Uracil; Ursin; Cys-Gly; Ala-Gln; Cd2+; BIOT; L-alanylglycine; Ala-Leu; L-Methionine S-oxide; L-Glutamate; GLUM; L-Arabinose; Pb; L-Methionine; Allantoin; Arsenate; CO2; L-Arginine; Gly-Tyr; ala-L-asp-L; Gly-Leu; ala-L-glu-L; Nitrate; gly-glu-L; met-L-ala-L; 4-Hydroxy-benzylalcohol; D-Ribose; Arsenite; gly-pro-L; Glycerol; PPi; Putrescine; TRHL; L-Proline; Salicin; Dulcose; D-Mannose; HYXN; ala-L-Thr-L; crotonobetaine; gly-asn-L; D-Fructose.
Boundary reactions, extracellular space, both ways: Ni2+; Ca2+; O2; H+; Sulfate; Mn2+; Cl-; fe3; K+; Co2+; Phosphate; Cu2+; Zn2+; Mg; D-Glucose; NH3; Na+; H2O.
Boundary reactions, cytosol, leaves the system: Biomass; glycogen(n-1); S-Adenosyl-4-methylthio-2-oxobutanoate.